SRR9222086.asm1 (Gibbons-Lab/2021_microbiome_course_data): Valine, leucine and isoleucine degradation
Organism: an organism or community that the file does not name
10 reactions and 5 genes.
The model file names no subsystems; reactions are grouped by the subsystem or pathway that their identifiers have in BiGG, VMH, KEGG or MetaCyc, so a group may be only a fragment of its pathway.

1. 3-hydroxyacyl-CoA dehydratase (3-hydroxyisobutyryl-CoA) (mitochondria), EC 4.2.1.17
   2-Methylprop-2-enoyl-CoA + H2O → (S)-3-Hydroxyisobutyryl-CoA  (cytosol)
   Genes: k141_40_141 or k141_54_5
   Rhea 31175, 31176; KEGG R04224; MetaNetX MNXR138263

2. Methylcrotonoyl-CoA carboxylase, EC 6.4.1.4
   3-Methylbut-2-enoyl-CoA + ATP + Bicarbonate → 3-Methylglutaconyl-CoA + ADP + H+ + Phosphate  (cytosol)
   Genes: k141_198_83
   KEGG R04138; MetaNetX MNXR101411

3. Methylglutaconyl-CoA hydratase, EC 4.2.1.18
   3-Methylglutaconyl-CoA + H2O ⇌ Hydroxymethylglutaryl CoA  (cytosol)
   Genes: k141_54_5
   MetaNetX MNXR101513

4. 2-oxoisovalerate dehydrogenase (acylating; 4-methyl-2-oxopentaoate), EC 1.2.1.25
   4-Methyl-2-oxopentanoate + CoA + NAD+ ⇌ CO2 + Isovaleryl-CoA + NADH  (cytosol)
   Genes: k141_47_185
   Rhea 25177, 25178; KEGG R01651; MetaNetX MNXR102172

5. 2-oxoisovalerate dehydrogenase (acylating; 3-methyl-2-oxobutanoate), EC 1.2.1.25
   3-Methyl-2-oxobutanoate + CoA + NAD+ → CO2 + Isobutyryl-CoA + NADH  (cytosol)
   Genes: k141_47_185
   Rhea 13997, 13998; KEGG R01210; MetaNetX MNXR102173

6. 2-oxoisovalerate dehydrogenase (acylating; 3-methyl-2-oxopentanoate), EC 1.2.1.25
   (S)-3-Methyl-2-oxopentanoate + CoA + NAD+ → 2-Methylbutanoyl-CoA + CO2 + NADH  (cytosol)
   Genes: k141_47_185
   Rhea 30907, 30908; MetaNetX MNXR102174

7. 2-oxoisovalerate dehydrogenase (acylating; 3-methyl-2-oxopentanoate), EC 1.3.99.3
   2-Methylbutanoyl-CoA + FAD → Trans-2-Methylbut-2-enoyl-CoA + FADH2  (cytosol)
   Rhea 43780, 43781; MetaNetX MNXR95306

8. 2 Methylprop 2 enoyl CoA  2 Methylbut 2 enoyl CoA, EC 4.2.1.17
   Trans-2-Methylbut-2-enoyl-CoA + H2O → (S)-3-Hydroxy-2-methylbutyryl-CoA  (cytosol)
   Genes: k141_40_141 or k141_54_5
   Rhea 31119, 31120; KEGG R04204; MetaNetX MNXR97894

9. 3 hydroxyacyl CoA dehydrogenase  2 Methylacetoacetyl CoA, EC 1.1.1.178, 1.1.1.35
   (S)-3-Hydroxy-2-methylbutyryl-CoA + NAD+ ⇌ 2-Methyl-3-acetoacetyl-CoA + H+ + NADH  (cytosol)
   Genes: k141_47_142
   Rhea 13281, 13282; KEGG R04203; MetaNetX MNXR100550

10. 2-Methylacetyl-CoA thiolase, EC 2.3.1.16, 2.3.1.9
   2-Methyl-3-acetoacetyl-CoA + CoA → Acetyl-CoA + Propanoyl-CoA  (cytosol)
   Rhea 30719, 30720; KEGG R00927; MetaNetX MNXR95195